Exchange and demand reactions in an organism or community that the file does not name
Subsystem of LF_bin_16_pep (JianfengLiu1/Biohydrogen_GEMs_iMeta), a genome-scale metabolic model of an organism or community that the file does not name. It holds 3 reactions.

Boundary reactions, extracellular space, both ways: N-Acetyl-D-glucosamine 1-phosphate; Propanoyl phosphate; Quinate.